One subsystem of 1650661.0 (lanl/friendlyNets), a genome-scale metabolic model of Clostridium phoceensis: 6 reactions and 7 genes.
The model file names no subsystems; reactions are grouped by the subsystem or pathway that their identifiers have in BiGG, VMH, KEGG or MetaCyc, so a group may be only a fragment of its pathway.

reaction | equation | compartment | EC | gene rule | PMID
oxaloacetate carboxy-lyase (pyruvate-forming) | Oxaloacetate + H+ -> CO2 + Pyruvate | cytosol | 1.1.1.38, 1.1.1.40, 4.1.1.112 | WP_050624463.1 | -
(S)-Lactate:ferricytochrome-c 2-oxidoreductase | 2 Cytochrome c3+ + L-Lactate <-> 2 Cytochrome c2+ + Pyruvate + 2 H+ | cytosol | 1.1.2.3 | WP_050623412.1 | -
ATP:pyruvate,phosphate phosphotransferase | ATP + Phosphate + Pyruvate -> PPi + AMP + Phosphoenolpyruvate + 2 H+ | cytosol | 2.7.9.1 | WP_050622619.1 | -
(S)-Malate:NADP+ oxidoreductase(oxaloacetate-decarboxylating) | NADP + L-Malate -> NADPH + CO2 + Pyruvate | cytosol | 1.1.1.40 | WP_050624617.1 | -
Acetyl-CoA:formate C-acetyltransferase | Acetyl-CoA + Formate -> CoA + Pyruvate | cytosol | 2.3.1.54 | WP_050625368.1 or WP_050622427.1 | -
(R)-S-Lactoylglutathione methylglyoxal-lyase (isomerizing) | (R)-S-Lactoylglutathione <-> GSH + 2-Oxopropanal | cytosol | 4.4.1.5 | WP_050623608.1 | -

Genes: WP_050624463.1, WP_050623412.1, WP_050622619.1, WP_050624617.1, WP_050625368.1, WP_050622427.1, WP_050623608.1

Subsystem: Pyruvate metabolism